One subsystem of 4_gapfilling_aucome (AuReMe/MeneVal), a genome-scale metabolic model of an organism or community that the file does not name: 6 reactions and 11 genes.

1. Aspartate-semialdehyde dehydrogenase
   NADP+ + L-aspartate 4-semialdehyde + phosphate <=> L-aspartyl-4-phosphate + NADPH + H+  (cytosol)
   Genes: (c2864) or (c4220)

2. Lysine-sensitive aspartokinase III
   L-aspartate + ATP => ADP + L-aspartyl-4-phosphate  (cytosol)
   Genes: (c4893) or (c0003) or (c4990) or (c2986)

3. Diaminopimelate epimerase
   L,L-diaminopimelate <=> meso-diaminopimelate  (cytosol)
   Genes: c4730

4. Diaminopimelate decarboxylase
   meso-diaminopimelate + H+ => L-lysine + CO2  (cytosol)
   Genes: c3435

5. Dihydrodipicolinate synthase
   pyruvate + L-aspartate 4-semialdehyde => (2S,4S)-4-hydroxy-2,3,4,5-tetrahydrodipicolinate + H2O + H+  (cytosol)
   Genes: (c0761) or (c3006)

6. Dihydrodipicolinate reductase
   (2S,4S)-4-hydroxy-2,3,4,5-tetrahydrodipicolinate + NAD(P)H + H+ => (S)-2,3,4,5-tetrahydrodipicolinate + NAD(P)+ + H2O  (cytosol)
   Genes: c0037

Subsystem: L-lysine biosynthesis II